# Bacterial chemotaxis - Pseudomonas syringae pv. syringae B728a
KEGG pathway psb02030
Organism: Pseudomonas syringae pv. syringae B728a (Prokaryotes > Bacteria > other Gammaproteobacteria > Pseudomonas)
Genes are placed on KEGG's reference pathway by orthology. The organism may not use every step.
Class: Cellular Processes > Cell motility

Chemotaxis is the process by which cells sense chemical gradients in their environment and then move towards more favorable conditions. In chemotaxis, events at the receptors control autophosphorylation of the CheA histidine kinase, and the phosphohistidine is the substrate for the response regulator CheY, which catalyzes the transfer of the phosphoryl group to a conserved aspartate. The resulting CheY-P can interact with the switch mechanism in the motor. This interaction causes a change in behavior, such as in direction or speed of rotation of flagella.

Interactions and regulation (reference wiring, genes placed by orthology):
- Key: -> activation, -| inhibition, => induced expression, =| repressed expression, --- binding, -+- dissociation, ..> indirect effect, -/- lost interaction, ... state change.
- Psyr_0786 [cheA]/Psyr_3434 [cheA] -> Psyr_0788 [cheY]; Psyr_0781 [cheB]/Psyr_2447 [cheB]/Psyr_3433 [cheB] (phosphorylation)
- Psyr_0781 [cheB]/Psyr_2447 [cheB]/Psyr_3433 [cheB] -> Psyr_0871 [mcp] group (Psyr_0871 [mcp], Psyr_2241 [mcp], Psyr_2356 [mcp], Psyr_2634 [mcp], Psyr_2682 [mcp], Psyr_4218 [mcp]) (demethylation, inhibition)
- Psyr_0871 [mcp] group -> the complex of Psyr_0784 [cheW] + Psyr_0786 [cheA]/Psyr_3434 [cheA]
- Psyr_0788 [cheY] ..> the complex of Psyr_3446 [fliN] + Psyr_3447 [fliM] + Psyr_3456 [fliG]
- the complex of Psyr_3446 [fliN] + Psyr_3447 [fliM] + Psyr_3456 [fliG] ..> the complex of Psyr_0561 [motA]/Psyr_3432 [motA] + Psyr_0562 [motB]/Psyr_3431 [motB]
- Psyr_0782 [cheD] -> Psyr_0871 [mcp] group
- Psyr_0783 [cheR]/Psyr_2446 [cheR]/Psyr_3485 [cheR] -> Psyr_0871 [mcp] group (methylation, inhibition)
- Psyr_3435 [cheZ] -| Psyr_0788 [cheY] (dephosphorylation)
- Psyr_3446 [fliN] -| Psyr_0788 [cheY] (dephosphorylation)
- D-Ribose -> Psyr_0776 [rbsB]/Psyr_2151 [rbsB]/Psyr_2877 [rbsB]
- Dipeptide -> Psyr_0223 [dppA] group (Psyr_0223 [dppA], Psyr_4234 [dppA], Psyr_4235 [dppA], Psyr_4236 [dppA], Psyr_4238 [dppA])

Genes:
- Psyr_0783: MCP methyltransferase, CheR-type [K00575; EC 2.1.1.80]
- Psyr_2446: MCP methyltransferase, CheR-type [K00575; EC 2.1.1.80]
- Psyr_3485: MCP methyltransferase, CheR-type [K00575; EC 2.1.1.80]
- Psyr_3456: Flagellar motor switch protein FliG [K02410]
- Psyr_3447: Flagellar motor switch protein FliM [K02416]
- Psyr_3446: Surface presentation of antigens (SPOA) protein [K02417]
- Psyr_0561: chemotaxis motA protein [K02556]
- Psyr_3432: MotA/TolQ/ExbB proton channel [K02556]
- Psyr_0562: OmpA/MotB [K02557]
- Psyr_3431: OmpA/MotB [K02557]
- Psyr_0871: PAS [K03406]
- Psyr_2241: methyl-accepting chemotaxis sensory transducer [K03406]
- Psyr_2356: Histidine kinase, HAMP region:Bacterial chemotaxis sensory transducer [K03406]
- Psyr_2634: Histidine kinase, HAMP region:Bacterial chemotaxis sensory transducer [K03406]
- Psyr_2682: methyl-accepting chemotaxis sensory transducer [K03406]
- Psyr_4218: Histidine kinase, HAMP region:Bacterial chemotaxis sensory transducer [K03406]
- Psyr_0786: CheW-like protein:ATP-binding region, ATPase-like:Signal transducing histidine kinase, homodimeric:Hpt [K03407; EC 2.7.13.3]
- Psyr_3434: CheW-like protein:ATP-binding region, ATPase-like:Signal transducing histidine kinase, homodimeric:Hpt [K03407; EC 2.7.13.3]
- Psyr_0784: CheW-like protein [K03408]
- Psyr_0782: CheD [K03411; EC 3.5.1.44]
- Psyr_0781: Protein-glutamate methylesterase [K03412; EC 3.1.1.61, 3.5.1.44]
- Psyr_2447: CheB methylesterase [K03412; EC 3.1.1.61, 3.5.1.44]
- Psyr_3433: Protein-glutamate methylesterase [K03412; EC 3.1.1.61, 3.5.1.44]
- Psyr_0788: Response regulator receiver [K03413]
- Psyr_3435: chemotaxis protein CheZ [K03414]
- Psyr_0776: monosaccharide ABC transporter substrate-binding protein, CUT2 family [K10439]
- Psyr_2151: monosaccharide ABC transporter substrate-binding protein, CUT2 family [K10439]
- Psyr_2877: monosaccharide ABC transporter substrate-binding protein, CUT2 family [K10439]
- Psyr_0223: extracellular solute-binding protein, family 5 [K12368]
- Psyr_4234: extracellular solute-binding protein, family 5 [K12368]
- Psyr_4235: extracellular solute-binding protein, family 5 [K12368]
- Psyr_4236: extracellular solute-binding protein, family 5 [K12368]
- Psyr_4238: extracellular solute-binding protein, family 5 [K12368]
